P2_B6 (Mvgnu/glyclact): Phenylalanine, tyrosine and tryptophan biosynthesis
Organism: an organism or community that the file does not name
3 reactions and 1 gene.
The model file names no subsystems; reactions are grouped by the subsystem or pathway that their identifiers have in BiGG, VMH, KEGG or MetaCyc, so a group may be only a fragment of its pathway.

- 3-(4-Hydroxyphenyl)pyruvate + H+ <=> 4-Hydroxyphenylacetaldehyde + CO2 in the cytosol. C4HP, no gene assigned.
- 2 Oxoadipate + Coenzyme A + 5 H+ + Nicotinamide adenine dinucleotide <=> CO2 + Glutaryl-CoA + Nicotinamide adenine dinucleotide - reduced in the cytosol. O2XOADOX, encoded by PPNIJLAK_00207.
- 3-Dehydroshikimate + H+ + Nicotinamide adenine dinucleotide - reduced => Nicotinamide adenine dinucleotide + Shikimate in the cytosol. SKDH_1, no gene assigned.